De Novo Triacylglycerol Biosynthesis TG(8:0/14:0/a-17:0) (SMP0106395, PW107436)

Organism: Rattus norvegicus
Category: Metabolic

Summary:
A triglyceride (TG, triacylglycerol, TAG, or triacylglyceride) is an ester derived from glycerol and three fatty acids. Triglycerides are the main constituents of body fat in humans and other animals, as well as vegetable fat. They are also present in the blood to enable the bidirectional transference of adipose fat and blood glucose from the liver, and are a major component of human skin oils (Wikipedia). De novo biosynthesis of triglycerides is also known as the phosphatidic acid pathway, and it is mainly associated with the liver and adipose tissue. All membrane-localized enzymes are coloured dark green in the image. First, dihydroxyacetone phosphate (or glycerone phosphate) from glycolysis is used by the cytosolic enzyme glycerol-3-phosphate dehydrogenase [NAD(+)] to synthesize sn-glycerol 3-phosphate. Second, the mitochondrial outer membrane enzyme glycerol-3-phosphate acyltransferase esterifies an acyl-group to the sn-1 position of sn-glycerol 3-phosphate to form 1-acyl-sn-glycerol 3-phosphate (lysophosphatidic acid or LPA). The next three steps are localized to the endoplasmic reticulum membrane. The enzyme 1-acyl-sn-glycerol-3-phosphate acyltransferase converts LPA into phosphatidic acid (1,2-diacyl-sn-glycerol 3-phosphate) by esterifying an acyl-group to the sn-2 position of the glycerol backbone. Next, magnesium-dependent phosphatidate phosphatase catalyzes the conversion of phosphatidic acid into diacylglycerol. Last, the enzyme diacylglycerol O-acyltransferase synthesizes triacylglycerol from diacylglycerol and a fatty acyl-CoA.

Reactions:
1. NADH + Dihydroxyacetone phosphate + Hydrogen Ion => NAD + Glycerol 3-phosphate; catalyst: Glycerol-3-phosphate dehydrogenase [NAD(+)], cytoplasmic (Gpd1l)
2. Octanoyl-CoA + Glycerol 3-phosphate => Coenzyme A + LPA(8:0/0:0); catalyst: Glycerol-3-phosphate acyltransferase 2, mitochondrial (Gpat2)
3. Transport: LPA(8:0/0:0) [Mitochondrial Outer Membrane] => LPA(8:0/0:0) [Endoplasmic Reticulum Membrane]
4. LPA(8:0/0:0) + Tetradecanoyl-CoA => Coenzyme A + PA(8:0/14:0); catalyst: 1-acylglycerol-3-phosphate O-acyltransferase 1
5. Water + PA(8:0/14:0) => DG(8:0/14:0/0:0) + Phosphate; catalyst: Lipin 2
6. Anteisoheptadecanoyl-CoA + DG(8:0/14:0/0:0) => Coenzyme A + TG(8:0/14:0/a-17:0); catalyst: Diacylglycerol O-acyltransferase (Dgat1)

Linked pathways:
Glycolysis via Dihydroxyacetone phosphate

Proteins:
Glycerol-3-phosphate dehydrogenase [NAD(+)] (Gpd1l, D3ZAP9); Glycerol-3-phosphate acyltransferase 2, mitochondrial (Gpat2, D3ZI76); 1-acylglycerol-3-phosphate O-acyltransferase 1; Lipin 2; Diacylglycerol O-acyltransferase 1 (Dgat1, Q9ERM3)

Metabolites:
Anteisoheptadecanoyl-CoA; Coenzyme A; DG(8:0/14:0/0:0); Dihydroxyacetone phosphate; Glycerol 3-phosphate; Hydrogen Ion; LPA(8:0/0:0); NAD; NADH; Octanoyl-CoA; PA(8:0/14:0); Phosphate; TG(8:0/14:0/a-17:0); Tetradecanoyl-CoA; Water